One subsystem of AGORA 1.03 Lactobacillus reuteri F275, JCM 1112, a genome-scale metabolic model of Lactobacillus reuteri F275, JCM 1112: 4 reactions and 1 gene.

1. Glycochenodeoxycholate hydrolysis by bile salt hydrolase (EC 3.5.1.24)
   glycochenodeoxycholate + H2O → chenodeoxycholate + Glycine + H+  (extracellular space)
   Genes: 557433.4.peg.750

2. Glycocholate hydrolysis by bile salt hydrolase (EC 3.5.1.24)
   glycocholate + H2O → Cholate + Glycine + H+  (extracellular space)
   Genes: 557433.4.peg.750

3. Taurochenodeoxycholate hydrolysis by bile salt hydrolase (EC 3.5.1.24, EC 3.5.1.74)
   H2O + taurochenodeoxycholate → chenodeoxycholate + H+ + Taurine  (extracellular space)
   Genes: 557433.4.peg.750

4. Taurocholate hydrolysis by bile salt hydrolase (EC 3.5.1.24)
   H2O + taurocholate → Cholate + H+ + Taurine  (extracellular space)
   Genes: 557433.4.peg.750

Subsystem: Bile acid metabolism